One subsystem of Prokaryote_Universal (emmamglass/reconstructor), a genome-scale metabolic model of an organism or community that the file does not name: 4 reactions.
The model file names no subsystems; reactions are grouped by the subsystem or pathway that their identifiers have in BiGG, VMH, KEGG or MetaCyc, so a group may be only a fragment of its pathway.

- H2O + H+ + O-(S-(9Z)-octadecenoylpantetheine-4'-phosphoryl)-L-serine residue <=> Oleate + ACP in the cytosol. Oleoyl-[Acyl-Carrier-Protein] Hydrolase (EC 3.1.2.14), no gene assigned.
- ATP + CoA + Oleate => PPi + AMP + H+ + cis-octadec-9-enoyl-coa in the cytosol. acyl coa transferase (c18:1(c9)) (EC 6.2.1.3), no gene assigned.
- ATP + CoA + Oleate => PPi + AMP + H+ + cis-octadec-9-enoyl-coa in the cytosol. RXN-9644 (EC 6.2.1.3), no gene assigned.
- H2O + H+ + O-(S-(9Z)-octadecenoylpantetheine-4'-phosphoryl)-L-serine residue <=> Oleate + ACP in the cytosol. Oleoyl-[Acyl-Carrier-Protein] Hydrolase (EC 3.1.2.14), no gene assigned.

Subsystem: oleate biosynthesis I (plants)